# Cardiolipin Biosynthesis CL(i-15:0/i-15:0/19:0/i-20:0) (PW451040)

Organism: Homo sapiens
Category: Metabolic

## Summary
Cardiolipin (CL) is an important component of the inner mitochondrial membrane where it constitutes about 20% of the total lipid composition. It is essential for the optimal function of numerous enzymes that are involved in mitochondrial energy metabolism (Wikipedia). Cardiolipin biosynthesis occurs mainly in the mitochondria, but there also exists an alternative synthesis route for CDP-diacylglycerol that takes place in the endoplasmic reticulum. This second route may supplement this pathway. All membrane-localized enzymes are coloured dark green in the image. First, dihydroxyacetone phosphate (or glycerone phosphate) from glycolysis is used by the cytosolic enzyme glycerol-3-phosphate dehydrogenase [NAD(+)] to synthesize sn-glycerol 3-phosphate. Second, the mitochondrial outer membrane enzyme glycerol-3-phosphate acyltransferase esterifies an acyl-group to the sn-1 position of sn-glycerol 3-phosphate to form 1-acyl-sn-glycerol 3-phosphate (lysophosphatidic acid or LPA). Third, the enzyme 1-acyl-sn-glycerol-3-phosphate acyltransferase converts LPA into phosphatidic acid (PA or 1,2-diacyl-sn-glycerol 3-phosphate) by esterifying an acyl-group to the sn-2 position of the glycerol backbone. PA is then transferred to the inner mitochondrial membrane to continue cardiolipin synthesis. Fourth, magnesium-dependent phosphatidate cytidylyltransferase catalyzes the conversion of PA into CDP-diacylglycerol. Fifth, CDP-diacylglycerol--glycerol-3-phosphate 3-phosphatidyltransferase synthesizes phosphatidylglycerophosphate (PGP). Sixth, phosphatidylglycerophosphatase and protein-tyrosine phosphatase dephosphorylates PGP to form phosphatidylglycerol (PG). Last, cardiolipin synthase catalyzes the synthesis of cardiolipin by transferring a phosphatidyl group from a second CDP-diacylglycerol to PG. It requires a divalent metal cation cofactor.

## Reactions among these elements
1. Dihydroxyacetone phosphate + NADH => Glycerol 3-phosphate + NAD; catalyst: Glycerol-3-phosphate dehydrogenase [NAD(+)], cytoplasmic (GPD1)
2. Isopentadecanoyl-CoA + Glycerol 3-phosphate => Coenzyme A + LysoPA(i-15:0/0:0); catalyst: Glycerol-3-phosphate acyltransferase

## Proteins
Glycerol-3-phosphate dehydrogenase [NAD(+)], cytoplasmic (GPD1, P21695); 1-Acyl-sn-glycerol-3-phosphate acyltransferase epsilon (AGPAT5, Q9NUQ2); Phosphatidate cytidylyltransferase 2 (CDS2, O95674); CDP-diacylglycerol--glycerol-3-phosphate 3-phosphatidyltransferase, mitochondrial (PGS1, Q32NB8); Phosphatidylglycerophosphatase and protein-tyrosine phosphatase 1 (PTPMT1, Q8WUK0); Cardiolipin synthase (CRLS1, Q9UJA2); Glycerol-3-phosphate acyltransferase

## Genes in the diagram
GPAM

## Metabolites
CDP-DG(i-15:0/i-15:0); Coenzyme A; Cytidine monophosphate; Cytidine triphosphate; Dihydroxyacetone phosphate; Glycerol 3-phosphate; Hydrogen Ion; Isopentadecanoyl-CoA; LysoPA(i-15:0/0:0); NAD; NADH; PA(i-15:0/i-15:0); PG(16:0/16:0); Phosphate; Pyrophosphate; Water

## References
PMID 16678169, PMID 21173190, PMID 22409430, PMID 18238778